A KEGG organism pathway
Organism: Serratia sp. B1 (Prokaryotes > Bacteria > Enterobacteria > Serratia)
Derived from the reference map by orthology, which does not show that the pathway is active here.
Only part of this genome's gene assignments is listed here.

Genes
* dnaK (QEP77_19725): molecular chaperone DnaK [K04043]
* htpG (QEP77_17535): molecular chaperone HtpG [K04079]

This pathway is Integrated stress response (ISR) signaling pathway - Serratia sp. B1.
KEGG pathway serb04156
Class: Cellular Processes > Cell growth and death
